GCF_902166045.1 (pascalaldo/bigg_models_data): Butanoate metabolism
Organism: an organism or community that the file does not name
13 reactions and 10 genes.
The model file names no subsystems; reactions are grouped by the subsystem or pathway that their identifiers have in BiGG, VMH, KEGG or MetaCyc, so a group may be only a fragment of its pathway.

1. AAAN
   Acetaldehyde + Acetyl-CoA + H+ + Nicotinamide adenine dinucleotide - reduced ⇌ S-acetoin + Coenzyme A + Nicotinamide adenine dinucleotide  (cytosol)

2. Alcohol dehydrogenase (butanol) NADP depnedent (ALCD4y), EC 1.1.1.-, 1.1.1.1, 1.1.1.188, 1.1.1.2, 1.1.1.21
   Butanol + Nicotinamide adenine dinucleotide phosphate → Butanal + H+ + Nicotinamide adenine dinucleotide phosphate - reduced  (cytosol)
   Genes: CLOINNGCF_902166045_16300

3. 3-HYDROXYBUTYRATE-DEHYDROGENASE-RXN (BDH), EC 1.1.1.30
   (R)-3-Hydroxybutanoate + Nicotinamide adenine dinucleotide ⇌ Acetoacetate + H+ + Nicotinamide adenine dinucleotide - reduced  (cytosol)
   Genes: CLOINNGCF_902166045_18530

4. R R  butanediol dehydrogenase (BTDD_RR), EC 1.1.1.4
   R R 2 3 Butanediol + Nicotinamide adenine dinucleotide ⇌ R Acetoin + H+ + Nicotinamide adenine dinucleotide - reduced  (cytosol)
   Genes: CLOINNGCF_902166045_02925 or CLOINNGCF_902166045_03155

5. Acetoin dehydrogenase (ACTD), EC 1.1.1.303
   R Acetoin + Nicotinamide adenine dinucleotide → Diacetyl + H+ + Nicotinamide adenine dinucleotide - reduced  (cytosol)
   Genes: CLOINNGCF_902166045_03310

6. ACTD_1
   Diacetyl + Nicotinamide adenine dinucleotide - reduced + H+ → R Acetoin + Nicotinamide adenine dinucleotide  (cytosol)
   Genes: CLOINNGCF_902166045_16225

7. Acetoin dehydrogenase (ACTDa)
   R Acetoin + Nicotinamide adenine dinucleotide phosphate → Diacetyl + H+ + Nicotinamide adenine dinucleotide phosphate - reduced  (cytosol)
   Genes: CLOINNGCF_902166045_03310

8. SAOR
   Diacetyl + Nicotinamide adenine dinucleotide - reduced + H+ → S-acetoin + Nicotinamide adenine dinucleotide  (cytosol)
   Genes: CLOINNGCF_902166045_16225

9. Butyrate kinase (BUTKr), EC 2.7.2.7
   ATP + Butyrate (n-C4:0) ⇌ ADP + Butanoyl phosphate  (cytosol)

10. Phosphate butyryltransferase (PBUTT), EC 2.3.1.19
   Butanoyl-CoA + Phosphate ⇌ Butanoyl phosphate + Coenzyme A  (cytosol)
   Genes: CLOINNGCF_902166045_09530

11. 3-Hydroxybutanoyl-CoA:NADP+ oxidoreductase (HBCO_nadp), EC 1.1.1.157, 1.1.1.35
   Acetoacetyl-CoA + H+ + Nicotinamide adenine dinucleotide phosphate - reduced ⇌ (S)-3-Hydroxybutanoyl-CoA + Nicotinamide adenine dinucleotide phosphate  (cytosol)
   Genes: CLOINNGCF_902166045_13760

12. HCO3 equilibration reaction (HCO3E), EC 4.2.1.1
   CO2 + H2O ⇌ H+ + Bicarbonate  (cytosol)
   Genes: CLOINNGCF_902166045_13420 (can also be spontaneous)

13. T2ECR
   Crotonoyl-CoA + H+ + Nicotinamide adenine dinucleotide phosphate - reduced → Butanoyl-CoA + Nicotinamide adenine dinucleotide phosphate  (cytosol)
   Genes: CLOINNGCF_902166045_13745